One subsystem of 1953132.0 (lanl/friendlyNets), a genome-scale metabolic model of Armatimonadetes bacterium UBA5352: 3 reactions.
The model file names no subsystems; reactions are grouped by the subsystem or pathway that their identifiers have in BiGG, VMH, KEGG or MetaCyc, so a group may be only a fragment of its pathway.

- DIHYDROLIPOYL-GCVH + NAD -> PROTEIN-LIPOYLLYSINE + NADH + H+ in the cytosol. RXN-8629 (EC 1.8.1.4), no gene assigned.
- Glycine + H+ + PROTEIN-LIPOYLLYSINE -> CO2 + AMINOMETHYLDIHYDROLIPOYL-GCVH in the cytosol. glycine:H-protein-lipoyllysine oxidoreductase (decarboxylating, acceptor-amino-methylating) (EC 1.4.4.2), no gene assigned.
- AMINOMETHYLDIHYDROLIPOYL-GCVH + Tetrahydrofolate -> NH3 + 5-10-Methylenetetrahydrofolate + DIHYDROLIPOYL-GCVH in the cytosol. [protein]-8-S-aminomethyldihydrolipoyllysine:tetrahydrofolate aminomethyltransferase (ammonia-forming) (EC 2.1.2.10), no gene assigned.

Subsystem: glycine biosynthesis II